Tryptophan metabolism in Indolivaga capnocytophagoides
Subsystem of 45254.7 (emmamglass/ProbioticsAndWomensHealth), a genome-scale metabolic model of Indolivaga capnocytophagoides. It holds 8 reactions and 7 genes.
The model file names no subsystems; reactions are grouped by the subsystem or pathway that their identifiers have in BiGG, VMH, KEGG or MetaCyc, so a group may be only a fragment of its pathway.
Gene identifiers with a prefix, such as pste:PSTEL_08850, appear to be sequence matches in KEGG and can belong to other species.

1. Acetyl-CoA:aralkylamine N-acetyltransferase (rxn02084_c), EC 2.3.1.87
   Serotonin + Acetyl-CoA => N-Acetylserotonin + CoA + H+  (cytosol)
   Genes: pste:PSTEL_08850 or sff:FOB90_08355

2. Aryl-formylamine amidohydrolase (rxn03362_c), EC 3.5.1.9
   5-Hydroxy-N-formylkynurenine + H2O <=> 5-Hydroxykynurenine + Formate + H+  (cytosol)
   Genes: boi:BLM15_03970 or roo:G5S37_31135

3. Arylformamidase (rxn34212_c), EC 3.5.1.9
   N-Formylkynurenine + H2O <=> L-Kynurenine + Formate + H+  (cytosol)
   Genes: boi:BLM15_03970 or roo:G5S37_31135

4. N-Formylanthranilate amidohydrolase (rxn00729_c), EC 3.5.1.9
   Formylanthranilate + H2O <=> Formate + H+ + Anthranilate  (cytosol)
   Genes: boi:BLM15_03970 or roo:G5S37_31135

5. L-Kynurenine hydrolase (rxn00728_c), EC 3.7.1.3
   L-Kynurenine + H2O => L-Alanine + H+ + Anthranilate  (cytosol)

6. Indole Acetamide Hydrolase (rxn38702_c), EC 3.5.1.4
   Indole-3-acetamide + H2O => Indoleacetate + NH3  (cytosol)
   Genes: vei:Veis_0353 or lagg:B0E33_10030

7. 2-Aminomuconate Aminohydrolase (rxn02743_c), EC 3.5.99.5
   o-Aminomuconate + H2O => 4-Oxalocrotonate + NH3  (cytosol)
   Genes: dja:HY57_09320

8. L-tryptophan:oxygen 2,3-oxidoreductase (decyclizing) (rxn00478_c), EC 1.13.11.11, 1.13.11.52
   O2 + L-Tryptophan => N-Formylkynurenine  (cytosol)